# Phosphatidylcholine Biosynthesis PC(22:5(7Z,10Z,13Z,16Z,19Z)/16:1(9Z)) (SMP0166725)

Organism: Rattus norvegicus
Category: Metabolite Pathway / Metabolic

## Summary
Phosphatidylcholines (PC) are a class of phospholipids that incorporate a phosphocholine headgroup into a diacylglycerol backbone. They are the most abundant phospholipid in eukaryotic cell membranes and has both structural and signalling roles. In eukaryotes, there exist two phosphatidylcholine biosynthesis pathways: the Kennedy pathway and the methylation pathway. The Kennedy pathway begins with the direct phosphorylation of free choline into phosphocholine followed by conversion into CDP-choline and subsequently phosphatidylcholine. It is the major synthesis route in animals. The methylation pathway involves the 3 successive methylations of phosphatidylethanolamine to form phosphatidylcholine. The first reaction of the Kennedy pathway involves the cytosol-localized enzyme choline/ethanolamine kinase catalyzing the conversion of choline into phosphocholine. Second, choline-phosphate cytidylyltransferase, localized to the endoplasmic reticulum membrane, catalyzes the conversion of phosphocholine to CDP-choline. Last, choline/ethanolaminephosphotransferase catalyzes phosphatidylcholine biosynthesis from CDP-choline. It requires either magnesium or manganese ions as cofactors. A parallel Kennedy pathway forms phosphatidylethanolamine from ethanolamine - the only difference being a different enzyme, ethanolamine-phosphate cytidylyltransferase, catalyzing the second step. Phosphatidylethanolamine is also synthesized from phosphatidylserine in the mitochondrial membrane by phosphatidylserine decarboxylase. Phosphatidylethanolamine funnels into the methylation pathway in which phosphatidylethanolamine N-methyltransferase (PEMT) then catalyzes three sequential N-methylation steps to convert phosphatidylethanolamine to phosphatidylcholine. PEMT uses S-adenosyl-L-methionine as a methyl donor.

## Reactions among these elements
1. Ethanolamine + Adenosine triphosphate => O-Phosphoethanolamine + Adenosine diphosphate + Hydrogen Ion; enzyme: Choline/ethanolamine kinase (Chka)
2. Cytidine triphosphate + O-Phosphoethanolamine => Pyrophosphate + CDP-ethanolamine; enzyme: Ethanolamine-phosphate cytidylyltransferase (Pcyt2)
3. CDP-ethanolamine + DG(22:5(7Z,10Z,13Z,16Z,19Z)/16:1(9Z)/0:0) => Cytidine monophosphate + PE(22:5(7Z,10Z,13Z,16Z,19Z)/16:1(9Z)); enzyme: Choline/ethanolaminephosphotransferase
4. S-Adenosylmethionine + PE(22:5(7Z,10Z,13Z,16Z,19Z)/16:1(9Z)) => S-Adenosylhomocysteine + PE-NMe(22:5(7Z,10Z,13Z,16Z,19Z)/16:1(9Z)); enzyme: Phosphatidylethanolamine N-methyltransferase
5. PE-NMe(22:5(7Z,10Z,13Z,16Z,19Z)/16:1(9Z)) + S-Adenosylmethionine => PE-NMe2(22:5(7Z,10Z,13Z,16Z,19Z)/16:1(9Z)) + S-Adenosylhomocysteine; enzyme: Phosphatidylethanolamine N-methyltransferase
6. S-Adenosylmethionine + PE-NMe2(22:5(7Z,10Z,13Z,16Z,19Z)/16:1(9Z)) => S-Adenosylhomocysteine + PC(22:5(7Z,10Z,13Z,16Z,19Z)/16:1(9Z)); enzyme: Phosphatidylethanolamine N-methyltransferase
7. Choline + Adenosine triphosphate => Phosphorylcholine + Adenosine diphosphate; enzyme: Choline/ethanolamine kinase (Chka)
8. Phosphorylcholine + Cytidine triphosphate + Hydrogen Ion => CDP-Choline + Pyrophosphate; enzyme: Choline-phosphate cytidylyltransferase (Pcyt1a)
9. CDP-Choline + DG(22:5(7Z,10Z,13Z,16Z,19Z)/16:1(9Z)/0:0) => Cytidine monophosphate + Hydrogen Ion + PC(22:5(7Z,10Z,13Z,16Z,19Z)/16:1(9Z)); enzyme: Choline/ethanolaminephosphotransferase
10. Phosphorylcholine => CDP-Choline; enzyme: Choline-phosphate cytidylyltransferase A (Pcyt2)
11. PS(22:5(7Z,10Z,13Z,16Z,19Z)/16:1(9Z)) => PE(22:5(7Z,10Z,13Z,16Z,19Z)/16:1(9Z)) + Carbon dioxide; enzyme: Phosphatidylserine decarboxylase

## Proteins
Ethanolamine-phosphate cytidylyltransferase (Pcyt2, Q6AZ30); Ethanolamine-phosphate cytidylyltransferase (Pcyt2, O88637); Phosphatidylethanolamine N-methyltransferase (Pemt, Q08388); Phosphatidylethanolamine N-methyltransferase (Pemt, Q5BK89); Choline-phosphate cytidylyltransferase; Choline/ethanolamine kinase; Choline/EthanolaminePhosphoTransferase

## Genes in the diagram
Pcyt1b, Etnk2, Selenoi, Pisd

## Metabolites
Adenosine diphosphate; Adenosine triphosphate; Carbon dioxide; CDP-Choline; CDP-ethanolamine; Choline; Cytidine monophosphate; Cytidine triphosphate; DG(22:5(7Z,10Z,13Z,16Z,19Z)/16:1(9Z)/0:0); Ethanolamine; Hydrogen Ion; O-Phosphoethanolamine; PC(22:5(7Z,10Z,13Z,16Z,19Z)/16:1(9Z)); PE(22:5(7Z,10Z,13Z,16Z,19Z)/16:1(9Z)); PE-NMe(22:5(7Z,10Z,13Z,16Z,19Z)/16:1(9Z)); PE-NMe2(22:5(7Z,10Z,13Z,16Z,19Z)/16:1(9Z)); Phosphorylcholine; PS(22:5(7Z,10Z,13Z,16Z,19Z)/16:1(9Z)); Pyrophosphate; S-Adenosylhomocysteine; S-Adenosylmethionine

## References
PMID 10493918, PMID 15489334, PMID 22673903, PMID 15057822, PMID 15632090